A KEGG organism pathway
Organism: Cutibacterium modestum (Prokaryotes > Bacteria > Actinomycetota > Cutibacterium)
The steps and any description are KEGG's general ones. This genome's genes are matched to them by orthology.

[Reaction sequence 1 (genes listed for only part of it)]
Step 1: Acetyl-CoA => Malonyl-CoA. ATP + Acetyl-CoA + HCO3- <=> ADP + Orthophosphate + Malonyl-CoA (R00742, EC 6.4.1.2). Catalysed by acetyl-CoA/propionyl-CoA/long-chain acyl-CoA carboxylase, biotin carboxylase, biotin carboxyl carrier protein: BCB70_09795.
Step 2: Malonyl-CoA => Malonyl-[acyl-carrier protein]. Malonyl-CoA + Acyl-carrier protein <=> CoA + Malonyl-[acyl-carrier protein] (R01626, EC 2.3.1.39). Catalysed by [acyl-carrier-protein] S-malonyltransferase: BCB70_01480.
Step 3: From the substrate of step 1: Acetyl-CoA => Acetyl-[acyl-carrier protein]. Reaction R01624. No gene is listed for this step.
Step 4: Acetyl-[acyl-carrier protein] + Malonyl-[acyl-carrier protein] => Acetoacetyl-[acp]. Acetyl-[acyl-carrier protein] + Malonyl-[acyl-carrier protein] <=> Acetoacetyl-[acp] + CO2 + Acyl-carrier protein (R04355, EC 2.3.1.179). Catalysed by 3-oxoacyl-[acyl-carrier-protein] synthase II: BCB70_01465.
* Alternative to steps 3-4: Acetyl-CoA + Malonyl-[acyl-carrier protein] => Acetoacetyl-[acp]. Acetyl-CoA + Malonyl-[acyl-carrier protein] <=> Acetoacetyl-[acp] + CoA + CO2 (R10707, EC 2.3.1.180). Catalysed by 3-oxoacyl-[acyl-carrier-protein] synthase III: BCB70_01475.

[Further reactions]
* Acetoacetyl-[acp] => (3R)-3-Hydroxybutanoyl-[acyl-carrier protein]. (3R)-3-Hydroxybutanoyl-[acyl-carrier protein] + NADP+ <=> Acetoacetyl-[acp] + NADPH + H+ (R04533, EC 1.1.1.100). Catalysed by 3-oxoacyl-[acyl-carrier protein] reductase: BCB70_09315.
* Butyryl-[acp] + Malonyl-[acyl-carrier protein] => 3-Oxohexanoyl-[acp]. Butyryl-[acp] + Malonyl-[acyl-carrier protein] <=> 3-Oxohexanoyl-[acp] + CO2 + Acyl-carrier protein (R04952, EC 2.3.1.179). Catalysed by 3-oxoacyl-[acyl-carrier-protein] synthase II: BCB70_01465.
* 3-Oxohexanoyl-[acp] => (3R)-3-Hydroxyhexanoyl-[acyl-carrier protein]. (3R)-3-Hydroxyhexanoyl-[acyl-carrier protein] + NADP+ <=> 3-Oxohexanoyl-[acp] + NADPH + H+ (R04953, EC 1.1.1.100). Catalysed by 3-oxoacyl-[acyl-carrier protein] reductase: BCB70_09315.
* Hexanoyl-[acp] + Malonyl-[acyl-carrier protein] => 3-Oxooctanoyl-[acp]. Hexanoyl-[acp] + Malonyl-[acyl-carrier protein] <=> 3-Oxooctanoyl-[acp] + CO2 + Acyl-carrier protein (R04957, EC 2.3.1.179). Catalysed by 3-oxoacyl-[acyl-carrier-protein] synthase II: BCB70_01465.
* 3-Oxooctanoyl-[acp] => (3R)-3-Hydroxyoctanoyl-[acyl-carrier protein]. (3R)-3-Hydroxyoctanoyl-[acyl-carrier protein] + NADP+ <=> 3-Oxooctanoyl-[acp] + NADPH + H+ (R04536, EC 1.1.1.100). Catalysed by 3-oxoacyl-[acyl-carrier protein] reductase: BCB70_09315.
* Octanoyl-[acp] + Malonyl-[acyl-carrier protein] => 3-Oxodecanoyl-[acp]. Octanoyl-[acp] + Malonyl-[acyl-carrier protein] <=> 3-Oxodecanoyl-[acp] + CO2 + Acyl-carrier protein (R04960, EC 2.3.1.179). Catalysed by 3-oxoacyl-[acyl-carrier-protein] synthase II: BCB70_01465.
* 3-Oxodecanoyl-[acp] => (3R)-3-Hydroxydecanoyl-[acyl-carrier protein]. (3R)-3-Hydroxydecanoyl-[acyl-carrier protein] + NADP+ <=> 3-Oxodecanoyl-[acp] + NADPH (R04534, EC 1.1.1.100). Catalysed by 3-oxoacyl-[acyl-carrier protein] reductase: BCB70_09315.
* Decanoyl-[acp] + Malonyl-[acyl-carrier protein] => 3-Oxododecanoyl-[acp]. Decanoyl-[acp] + Malonyl-[acyl-carrier protein] <=> 3-Oxododecanoyl-[acp] + CO2 + Acyl-carrier protein (R04963, EC 2.3.1.179). Catalysed by 3-oxoacyl-[acyl-carrier-protein] synthase II: BCB70_01465.
* 3-Oxododecanoyl-[acp] => (3R)-3-Hydroxydodecanoyl-[acyl-carrier protein]. (3R)-3-Hydroxydodecanoyl-[acyl-carrier protein] + NADP+ <=> 3-Oxododecanoyl-[acp] + NADPH + H+ (R04964, EC 1.1.1.100). Catalysed by 3-oxoacyl-[acyl-carrier protein] reductase: BCB70_09315.
* Dodecanoyl-[acyl-carrier protein] + Malonyl-[acyl-carrier protein] => 3-Oxotetradecanoyl-[acp]. Dodecanoyl-[acyl-carrier protein] + Malonyl-[acyl-carrier protein] <=> 3-Oxotetradecanoyl-[acp] + CO2 + Acyl-carrier protein (R04726, EC 2.3.1.179). Catalysed by 3-oxoacyl-[acyl-carrier-protein] synthase II: BCB70_01465.
* 3-Oxotetradecanoyl-[acp] => (3R)-3-Hydroxytetradecanoyl-[acyl-carrier protein]. (3R)-3-Hydroxytetradecanoyl-[acyl-carrier protein] + NADP+ <=> 3-Oxotetradecanoyl-[acp] + NADPH + H+ (R04566, EC 1.1.1.100). Catalysed by 3-oxoacyl-[acyl-carrier protein] reductase: BCB70_09315.
* Tetradecanoyl-[acp] + Malonyl-[acyl-carrier protein] => 3-Oxohexadecanoyl-[acp]. Tetradecanoyl-[acp] + Malonyl-[acyl-carrier protein] <=> 3-Oxohexadecanoyl-[acp] + CO2 + Acyl-carrier protein (R04968, EC 2.3.1.179). Catalysed by 3-oxoacyl-[acyl-carrier-protein] synthase II: BCB70_01465.
* 3-Oxohexadecanoyl-[acp] => (3R)-3-Hydroxypalmitoyl-[acyl-carrier protein]. (3R)-3-Hydroxypalmitoyl-[acyl-carrier protein] + NADP+ <=> 3-Oxohexadecanoyl-[acp] + NADPH + H+ (R04543, EC 1.1.1.100). Catalysed by 3-oxoacyl-[acyl-carrier protein] reductase: BCB70_09315.
* Hexadecanoic acid => Palmitoyl-CoA. ATP + Hexadecanoic acid + CoA <=> AMP + Palmitoyl-CoA + Diphosphate (R01280, EC 6.2.1.3). Catalysed by long-chain-fatty-acid---CoA ligase: BCB70_07210, BCB70_10375.
* Hexadecanoyl-[acp] => 3-Oxostearoyl-[acp]. Hexadecanoyl-[acp] + Malonyl-[acyl-carrier protein] <=> 3-Oxostearoyl-[acp] + Acyl-carrier protein + CO2 (R07762, EC 2.3.1.179). Catalysed by 3-oxoacyl-[acyl-carrier-protein] synthase II: BCB70_01465.
* 3-Oxostearoyl-[acp] => (3R)-3-Hydroxyoctadecanoyl-[acyl-carrier protein]. 3-Oxostearoyl-[acp] + NADPH + H+ <=> (3R)-3-Hydroxyoctadecanoyl-[acyl-carrier protein] + NADP+ (R07763, EC 1.1.1.100). Catalysed by 3-oxoacyl-[acyl-carrier protein] reductase: BCB70_09315.

This pathway is Fatty acid metabolism - Cutibacterium modestum.
KEGG pathway prl01212
Class: Pathway map

[Modules complete in this genome]
* beta-Oxidation, acyl-CoA synthesis (M00086)
